One subsystem of Generated by homology with MetaCyc database (JunGeng/Microbiota-D3), a genome-scale metabolic model of Ligilactobacillus salivarius UCC118: 3 reactions and 3 genes.

1. glycerol-3-phosphate dehydrogenase, EC 1.1.1.94
   glycerone phosphate + NADH-P-OR-NOP + H+ => sn-glycerol 3-phosphate + NAD(P)+  (system)
   Genes: YP_535268.1

2. 1-acylglycerol-3-phosphate acyltransferase;lysophosphatidate acyltransferase;acyl-[acp]:1-acyl-sn-glycerol-3-phosphate 2-O-acyltransferase;1-acyl-sn-gylcerol-3-phosphate acyl transferase, EC 2.3.1.51
   Acyl-[acyl-carrier protein] + ACYL-SN-GLYCEROL-3P => Acyl carrier protein + 1-acyl-2-hexadecenoyl-sn-glycero-3-phosphate  (system)
   Genes: YP_535400.1

3. phosphatidate cytidylyltransferase;CTP:phosphatidate cytidyltransferase;CDP-diacylglycerol synthase, EC 2.7.7.41
   CTP + 1-acyl-2-hexadecenoyl-sn-glycero-3-phosphate + H+ => CDP-DAG + diphosphate  (system)
   Genes: YP_535456.1

Subsystem: CDP-diacylglycerol biosynthesis II